Glycine, serine and threonine metabolism - Pantoea sp. SOD02
KEGG pathway panz00260
Organism: Pantoea sp. SOD02 (Prokaryotes > Bacteria > Enterobacteria > Pantoea)
Genes are placed on KEGG's reference pathway by orthology. The organism may not use every step.
Only part of this genome's gene assignments is listed here.
Class: Metabolism > Amino acid metabolism

Threonine biosynthesis, aspartate => homoserine => threonine (module M00018, complete in this genome):
(1) L-Aspartate => 4-Phospho-L-aspartate. ATP + L-Aspartate <=> ADP + 4-Phospho-L-aspartate (R00480, EC 2.7.2.4). Catalysed by aspartate kinase: lysC (NR302_01295); bifunctional aspartokinase / homoserine dehydrogenase 1: thrA (NR302_03395).
(2) 4-Phospho-L-aspartate => L-Aspartate 4-semialdehyde. L-Aspartate 4-semialdehyde + Orthophosphate + NADP+ <=> 4-Phospho-L-aspartate + NADPH + H+ (R02291, EC 1.2.1.11). Catalysed by aspartate-semialdehyde dehydrogenase: asd (NR302_01315).
(3) L-Aspartate 4-semialdehyde <=> L-Homoserine. L-Homoserine + NAD+ <=> L-Aspartate 4-semialdehyde + NADH + H+ (R01773, EC 1.1.1.3). Catalysed by bifunctional aspartokinase / homoserine dehydrogenase 1: thrA. Alternatively: L-Homoserine + NADP+ <=> L-Aspartate 4-semialdehyde + NADPH + H+ (R01775, EC 1.1.1.3). Catalysed by bifunctional aspartokinase / homoserine dehydrogenase 1: thrA.
(4) L-Homoserine => O-Phospho-L-homoserine. ATP + L-Homoserine <=> ADP + O-Phospho-L-homoserine (R01771, EC 2.7.1.39). Catalysed by homoserine kinase: thrB (NR302_03400).
(5) O-Phospho-L-homoserine => L-Threonine. O-Phospho-L-homoserine + H2O <=> L-Threonine + Orthophosphate (R01466, EC 4.2.3.1). Catalysed by threonine synthase: thrC (NR302_03405).

Serine biosynthesis, glycerate-3P => serine (module M00020, complete in this genome):
(1) 3-Phospho-D-glycerate <=> 3-Phosphonooxypyruvate. 3-Phospho-D-glycerate + NAD+ <=> 3-Phosphonooxypyruvate + NADH + H+ (R01513, EC 1.1.1.95). Catalysed by D-3-phosphoglycerate dehydrogenase / 2-oxoglutarate reductase: serA (NR302_15450).
(2) 3-Phosphonooxypyruvate <=> O-Phospho-L-serine. O-Phospho-L-serine + 2-Oxoglutarate <=> 3-Phosphonooxypyruvate + L-Glutamate (R04173, EC 2.6.1.52). Catalysed by phosphoserine aminotransferase: serC (NR302_06885).
(3) O-Phospho-L-serine => L-Serine. O-Phospho-L-serine + H2O <=> L-Serine + Orthophosphate (R00582, EC 3.1.3.3). Catalysed by phosphoserine phosphatase: serB (NR302_03275).

Betaine biosynthesis, choline => betaine (module M00555, complete in this genome):
(1) Choline => Betaine aldehyde. Choline + Acceptor <=> Betaine aldehyde + Reduced acceptor (R01025, EC 1.1.99.1). Catalysed by choline dehydrogenase: betA (NR302_22280), betA (NR302_22605).
(2) Betaine aldehyde => Betaine. Betaine aldehyde + NAD+ + H2O <=> Betaine + NADH + 2 H+ (R02565, EC 1.2.1.8). Catalysed by betaine-aldehyde dehydrogenase: betB (NR302_22275), betB (NR302_22600). Alternatively: Betaine aldehyde + NADP+ + H2O <=> Betaine + NADPH + 2 H+ (R02566, EC 1.2.1.8). Catalysed by betaine-aldehyde dehydrogenase: betB.

Glycine cleavage system (module M00621, complete in this genome):
(1) Glycine + Lipoylprotein <=> [Protein]-S8-aminomethyldihydrolipoyllysine + CO2 (R03425, EC 1.4.4.2). Catalysed by glycine cleavage system P protein (glycine dehydrogenase): gcvP (NR302_15400).
(2) [Protein]-S8-aminomethyldihydrolipoyllysine + Tetrahydrofolate <=> Dihydrolipoylprotein + 5,10-Methylenetetrahydrofolate + Ammonia (R04125, EC 2.1.2.10). Catalysed by glycine cleavage system T protein (aminomethyltransferase): gcvT (NR302_15410).
(3) Dihydrolipoylprotein => Lipoylprotein. Dihydrolipoylprotein + NAD+ <=> Lipoylprotein + NADH + H+ (R03815, EC 1.8.1.4). Catalysed by dihydrolipoyl dehydrogenase: lpdA (NR302_03810).
(4) From the substrate of step 2: Glycine + Tetrahydrofolate => Ammonia + 5,10-Methylenetetrahydrofolate. Glycine + Tetrahydrofolate + NAD+ <=> 5,10-Methylenetetrahydrofolate + Ammonia + CO2 + NADH + H+ (R01221, EC 1.4.1.27). Catalysed by glycine cleavage system P protein (glycine dehydrogenase): gcvP; dihydrolipoyl dehydrogenase: lpdA; glycine cleavage system T protein (aminomethyltransferase): gcvT; glycine cleavage system H protein: gcvH (NR302_15405).

Further reactions:
  L-Serine => Pyruvate. L-Serine <=> Pyruvate + Ammonia (R00220, EC 4.3.1.19). Catalysed by threonine dehydratase: ilvA (NR302_18675).
  L-Threonine <=> Glycine. L-Threonine <=> Glycine + Acetaldehyde (R00751, EC 4.1.2.48). Catalysed by threonine aldolase: ltaE (NR302_06775).
  Glycine <=> L-Allothreonine. L-Allothreonine <=> Glycine + Acetaldehyde (R06171, EC 4.1.2.48). Catalysed by threonine aldolase: ltaE.
  L-Allothreonine => L-2-Amino-3-oxobutanoic acid. L-Allothreonine + NADP+ <=> L-2-Amino-3-oxobutanoic acid + NADPH + H+ (R10851, EC 1.1.1.381). Catalysed by 3-hydroxy acid dehydrogenase / malonic semialdehyde reductase: ydfG (NR302_09705).
  L-Threonine => 2-Oxobutanoate. L-Threonine <=> 2-Oxobutanoate + Ammonia (R00996, EC 4.3.1.19). Catalysed by threonine dehydratase: ilvA.
  L-Threonine => L-2-Amino-3-oxobutanoic acid. L-Threonine + NAD+ <=> L-2-Amino-3-oxobutanoic acid + NADH + H+ (R01465, EC 1.1.1.103). Catalysed by threonine 3-dehydrogenase: tdh (NR302_19020).
  L-Serine <=> D-Serine (R00589, EC 5.1.1.10). Catalysed by amino-acid racemase: NR302_19755.
  L-Serine => Phosphatidylserine. CDP-diacylglycerol + L-Serine <=> CMP + Phosphatidylserine (R01800, EC 2.7.8.8). Catalysed by CDP-diacylglycerol---serine O-phosphatidyltransferase: pssA (NR302_14635).
  L-Serine => L-Tryptophan. L-Serine + Indoleglycerol phosphate <=> L-Tryptophan + D-Glyceraldehyde 3-phosphate + H2O (R02722, EC 4.2.1.20). Catalysed by tryptophan synthase alpha chain: trpA (NR302_10340).
  D-Glycerate <=> Hydroxypyruvate. D-Glycerate + NAD+ <=> Hydroxypyruvate + NADH + H+ (R01388, EC 1.1.1.81). Catalysed by glyoxylate/hydroxypyruvate/2-ketogluconate reductase: ghrB (NR302_00155).
  D-Glycerate <=> Hydroxypyruvate. D-Glycerate + NADP+ <=> Hydroxypyruvate + NADPH + H+ (R01392, EC 1.1.1.79, 1.1.1.81). Catalysed by glyoxylate/hydroxypyruvate/2-ketogluconate reductase: ghrB.
  2-Phospho-D-glycerate <=> 3-Phospho-D-glycerate (R01518, EC 5.4.2.11). Catalysed by 2,3-bisphosphoglycerate-dependent phosphoglycerate mutase: gpmA (NR302_06025); 2,3-bisphosphoglycerate-dependent phosphoglycerate mutase: gpmB (NR302_03370).

Modules complete in this genome:
  Serine biosynthesis, glycerate-3P => serine (M00020)
  Threonine biosynthesis, aspartate => homoserine => threonine (M00018)
  Betaine biosynthesis, choline => betaine (M00555)
  Glycine cleavage system (M00621)
